Butanoate metabolism in Chlamydia trachomatis F/SW5
Subsystem of Path2Models BMID000000142664, a genome-scale metabolic model of Chlamydia trachomatis F/SW5. It holds 4 reactions and 4 genes.
The model assigns no subsystems; reactions are grouped by the KEGG pathway of their KEGG reaction, so a group may be only a fragment of its pathway. Arrows are two-way because the pipeline did not curate directions.

1. butanal:NADP+ oxidoreductase (CoA-acylating), EC 1.2.1.10, 1.2.1.57
   H(+) + butanoyl-CoA + NADPH ⇌ butanal + CoA + NADP(+)  (intracellular)

2. R03545, EC 1.1.1.-
   H(+) + butanal + NADPH ⇌ butan-1-ol + NADP(+)  (intracellular)

3. Acetyl-CoA:formate C-acetyltransferase, EC 1.97.1.4, 2.3.1.54
   CoA + pyruvate ⇌ acetyl-CoA(4-) + formate  (intracellular)
   Genes: FSW5_2471 or FSW5_2481 or FSW5_2491 or FSW5_5671

4. pyruvate:ferredoxin 2-oxidoreductase (CoA-acetylating), EC 1.2.7.-, 1.2.7.1
   H(+) + CO(2) + reduced ferredoxin + acetyl-CoA(4-) ⇌ CoA + oxidized ferredoxin + pyruvate  (intracellular)
   Genes: FSW5_2471 or FSW5_2481 or FSW5_2491 or FSW5_5671

Genes: FSW5_2471, FSW5_2481, FSW5_2491, FSW5_5671